# Biosynthesis of amino acids - Rhizobium etli CFN 42
KEGG pathway ret01230
Organism: Rhizobium etli CFN 42 (Prokaryotes > Bacteria > Alphaproteobacteria > Rhizobium)
Derived from the reference map by orthology, which does not show that the pathway is active here.
Class: Pathway map

Valine/isoleucine biosynthesis, pyruvate => valine / 2-oxobutanoate => isoleucine (module M00019, complete in this genome)
1) Pyruvate => (S)-2-Acetolactate. (S)-2-Acetolactate + CO2 <=> 2 Pyruvate (R00226, EC 2.2.1.6). Catalysed by acetolactate synthase I/II/III large subunit: ilvI (RHE_CH02790), ilvG (RHE_CH02878), ilvB (RHE_PF00274); acetolactate synthase I/III small subunit: ilvH (RHE_CH02789).
2) (S)-2-Acetolactate <=> 3-Hydroxy-3-methyl-2-oxobutanoic acid (R05071, EC 1.1.1.86). Catalysed by ketol-acid reductoisomerase: ilvC (RHE_CH02744).
3) 3-Hydroxy-3-methyl-2-oxobutanoic acid => (R)-2,3-Dihydroxy-3-methylbutanoate. (R)-2,3-Dihydroxy-3-methylbutanoate + NADP+ <=> 3-Hydroxy-3-methyl-2-oxobutanoic acid + NADPH + H+ (R04440, EC 1.1.1.86). Catalysed by ketol-acid reductoisomerase: ilvC.
- Alternative to steps 2-3: (S)-2-Acetolactate => (R)-2,3-Dihydroxy-3-methylbutanoate. (R)-2,3-Dihydroxy-3-methylbutanoate + NADP+ <=> (S)-2-Acetolactate + NADPH + H+ (R04439, EC 1.1.1.86). Catalysed by ketol-acid reductoisomerase: ilvC.
4) (R)-2,3-Dihydroxy-3-methylbutanoate => 3-Methyl-2-oxobutanoic acid. (R)-2,3-Dihydroxy-3-methylbutanoate <=> 3-Methyl-2-oxobutanoic acid + H2O (R04441, EC 4.2.1.9). Catalysed by dihydroxy-acid dehydratase: ilvDch1 (RHE_CH01704).
5) 3-Methyl-2-oxobutanoic acid <=> L-Valine. L-Valine + 2-Oxoglutarate <=> 3-Methyl-2-oxobutanoic acid + L-Glutamate (R01214, EC 2.6.1.42). Catalysed by branched-chain amino acid aminotransferase: ilvE1 (RHE_CH01190), ilvE2 (RHE_CH02730).
6) New starting compound: 2-Oxobutanoate => (S)-2-Aceto-2-hydroxybutanoate. Pyruvate + 2-Oxobutanoate <=> (S)-2-Aceto-2-hydroxybutanoate + CO2 (R08648, EC 2.2.1.6). Catalysed by acetolactate synthase I/II/III large subunit: ilvI, ilvG, ilvB; acetolactate synthase I/III small subunit: ilvH.
7) (S)-2-Aceto-2-hydroxybutanoate <=> (R)-3-Hydroxy-3-methyl-2-oxopentanoate (R05069, EC 1.1.1.86). Catalysed by ketol-acid reductoisomerase: ilvC.
8) (R)-3-Hydroxy-3-methyl-2-oxopentanoate => (R)-2,3-Dihydroxy-3-methylpentanoate. (R)-2,3-Dihydroxy-3-methylpentanoate + NADP+ <=> (R)-3-Hydroxy-3-methyl-2-oxopentanoate + NADPH + H+ (R05068, EC 1.1.1.86). Catalysed by ketol-acid reductoisomerase: ilvC.
9) (R)-2,3-Dihydroxy-3-methylpentanoate => (S)-3-Methyl-2-oxopentanoic acid. (R)-2,3-Dihydroxy-3-methylpentanoate <=> (S)-3-Methyl-2-oxopentanoic acid + H2O (R05070, EC 4.2.1.9). Catalysed by dihydroxy-acid dehydratase: ilvDch1.
10) (S)-3-Methyl-2-oxopentanoic acid <=> L-Isoleucine. L-Isoleucine + 2-Oxoglutarate <=> (S)-3-Methyl-2-oxopentanoic acid + L-Glutamate (R02199, EC 2.6.1.42). Catalysed by branched-chain amino acid aminotransferase: ilvE1, ilvE2.

Lysine biosynthesis, succinyl-DAP pathway, aspartate => lysine (module M00016, complete in this genome)
1) L-Aspartate => 4-Phospho-L-aspartate. ATP + L-Aspartate <=> ADP + 4-Phospho-L-aspartate (R00480, EC 2.7.2.4). Catalysed by aspartate kinase: lysC (RHE_CH03758).
2) 4-Phospho-L-aspartate => L-Aspartate 4-semialdehyde. L-Aspartate 4-semialdehyde + Orthophosphate + NADP+ <=> 4-Phospho-L-aspartate + NADPH + H+ (R02291, EC 1.2.1.11). Catalysed by aspartate-semialdehyde dehydrogenase: asd (RHE_CH04100).
3) L-Aspartate 4-semialdehyde => (2S,4S)-4-Hydroxy-2,3,4,5-tetrahydrodipicolinate. L-Aspartate 4-semialdehyde + Pyruvate <=> (2S,4S)-4-Hydroxy-2,3,4,5-tetrahydrodipicolinate + H2O (R10147, EC 4.3.3.7). Catalysed by 4-hydroxy-tetrahydrodipicolinate synthase: dapAch1 (RHE_CH00606), dapAch2 (RHE_CH01381), dapAch3 (RHE_CH02792), dapAch4 (RHE_CH03149), RHE_CH03876, dapAb (RHE_PB00031), dapAf1 (RHE_PF00094), dapAf2 (RHE_PF00238), dapAf3 (RHE_PF00398).
4) (2S,4S)-4-Hydroxy-2,3,4,5-tetrahydrodipicolinate => 2,3,4,5-Tetrahydrodipicolinate. 2,3,4,5-Tetrahydrodipicolinate + NAD+ + H2O <=> (2S,4S)-4-Hydroxy-2,3,4,5-tetrahydrodipicolinate + NADH + H+ (R04198, EC 1.17.1.8). Catalysed by 4-hydroxy-tetrahydrodipicolinate reductase: dapB1 (RHE_CH00170), dapB2 (RHE_CH02593). Alternatively: 2,3,4,5-Tetrahydrodipicolinate + NADP+ + H2O <=> (2S,4S)-4-Hydroxy-2,3,4,5-tetrahydrodipicolinate + NADPH + H+ (R04199, EC 1.17.1.8). Catalysed by 4-hydroxy-tetrahydrodipicolinate reductase: dapB1, dapB2.
5) 2,3,4,5-Tetrahydrodipicolinate => N-Succinyl-2-L-amino-6-oxoheptanedioate. Succinyl-CoA + 2,3,4,5-Tetrahydrodipicolinate + H2O <=> CoA + N-Succinyl-2-L-amino-6-oxoheptanedioate (R04365, EC 2.3.1.117). Catalysed by 2,3,4,5-tetrahydropyridine-2,6-dicarboxylate N-succinyltransferase: dapD (RHE_CH00418).
6) N-Succinyl-2-L-amino-6-oxoheptanedioate => N-Succinyl-LL-2,6-diaminoheptanedioate. N-Succinyl-LL-2,6-diaminoheptanedioate + 2-Oxoglutarate <=> N-Succinyl-2-L-amino-6-oxoheptanedioate + L-Glutamate (R04475, EC 2.6.1.17). Catalysed by acetylornithine/N-succinyldiaminopimelate aminotransferase: argD1 (RHE_CH00516).
7) N-Succinyl-LL-2,6-diaminoheptanedioate => LL-2,6-Diaminoheptanedioate. N-Succinyl-LL-2,6-diaminoheptanedioate + H2O <=> Succinate + LL-2,6-Diaminoheptanedioate (R02734, EC 3.5.1.18). Catalysed by succinyl-diaminopimelate desuccinylase: dapE2 (RHE_CH00417).
8) LL-2,6-Diaminoheptanedioate <=> meso-2,6-Diaminoheptanedioate (R02735, EC 5.1.1.7). Catalysed by diaminopimelate epimerase: dapF (RHE_CH03955).
9) meso-2,6-Diaminoheptanedioate => L-Lysine. meso-2,6-Diaminoheptanedioate <=> L-Lysine + CO2 (R00451, EC 4.1.1.20). Catalysed by diaminopimelate decarboxylase: lysA (RHE_CH03797).

Methionine biosynthesis, aspartate => homoserine => methionine (module M00017, complete in this genome)
1) L-Aspartate => 4-Phospho-L-aspartate. Reaction R00480 (lysC), as in step 1 of module M00016.
2) 4-Phospho-L-aspartate => L-Aspartate 4-semialdehyde. Reaction R02291 (asd), as in step 2 of module M00016.
3) L-Aspartate 4-semialdehyde => L-Homoserine. L-Homoserine + NAD+ <=> L-Aspartate 4-semialdehyde + NADH + H+ (R01773, EC 1.1.1.3). Catalysed by homoserine dehydrogenase: thrA (RHE_CH01878). Alternatively: L-Homoserine + NADP+ <=> L-Aspartate 4-semialdehyde + NADPH + H+ (R01775, EC 1.1.1.3). Catalysed by homoserine dehydrogenase: thrA.
4) L-Homoserine => O-Succinyl-L-homoserine. Succinyl-CoA + L-Homoserine <=> CoA + O-Succinyl-L-homoserine (R01777, EC 2.3.1.46). Catalysed by homoserine O-succinyltransferase/O-acetyltransferase: metA (RHE_CH04033).
5) O-Succinyl-L-homoserine => L-Cystathionine. O-Succinyl-L-homoserine + L-Cysteine <=> L-Cystathionine + Succinate (R03260, EC 2.5.1.48). Catalysed by cystathionine gamma-synthase: mdeAe (RHE_PE00244).
6) From the product of step 3: L-Homoserine => O-Phospho-L-homoserine. ATP + L-Homoserine <=> ADP + O-Phospho-L-homoserine (R01771, EC 2.7.1.39). Catalysed by homoserine kinase type II: thrB (RHE_CH00962).
7) O-Phospho-L-homoserine => L-Cystathionine. Reaction R13363. No gene is listed for this step.
8) L-Cystathionine => L-Homocysteine. L-Cystathionine + H2O <=> L-Homocysteine + Ammonia + Pyruvate (R01286, EC 4.4.1.13). Catalysed by cysteine-S-conjugate beta-lyase: metC (RHE_CH01899).
9) L-Homocysteine => L-Methionine. 5-Methyltetrahydrofolate + L-Homocysteine <=> Tetrahydrofolate + L-Methionine (R00946, EC 2.1.1.13). Catalysed by 5-methyltetrahydrofolate--homocysteine methyltransferase: metH (RHE_CH02901).

Histidine biosynthesis, PRPP => histidine (module M00026, complete in this genome)
1) 5-Phospho-alpha-D-ribose 1-diphosphate => 1-(5-Phospho-D-ribosyl)-ATP. 1-(5-Phospho-D-ribosyl)-ATP + Diphosphate <=> ATP + 5-Phospho-alpha-D-ribose 1-diphosphate (R01071, EC 2.4.2.17). Catalysed by ATP phosphoribosyltransferase: hisG (RHE_CH00823); ATP phosphoribosyltransferase regulatory subunit: hisZ (RHE_CH00822).
2) 1-(5-Phospho-D-ribosyl)-ATP => Phosphoribosyl-AMP. 1-(5-Phospho-D-ribosyl)-ATP + H2O <=> Phosphoribosyl-AMP + Diphosphate (R04035, EC 3.6.1.31). Catalysed by phosphoribosyl-ATP pyrophosphohydrolase: hisE (RHE_CH00041).
3) Phosphoribosyl-AMP => 5-(5-Phospho-D-ribosylaminoformimino)-1-(5-phosphoribosyl)-imidazole-4-carboxamide. Phosphoribosyl-AMP + H2O <=> 5-(5-Phospho-D-ribosylaminoformimino)-1-(5-phosphoribosyl)-imidazole-4-carboxamide (R04037, EC 3.5.4.19). Catalysed by phosphoribosyl-AMP cyclohydrolase: hisI (RHE_CH02202).
4) 5-(5-Phospho-D-ribosylaminoformimino)-1-(5-phosphoribosyl)-imidazole-4-carboxamide <=> N-(5'-Phospho-D-1'-ribulosylformimino)-5-amino-1-(5''-phospho-D-ribosyl)-4-imidazolecarboxamide (R04640, EC 5.3.1.16). Catalysed by phosphoribosylformimino-5-aminoimidazole carboxamide ribotide isomerase: hisA (RHE_CH00043).
5) N-(5'-Phospho-D-1'-ribulosylformimino)-5-amino-1-(5''-phospho-D-ribosyl)-4-imidazolecarboxamide => D-erythro-1-(Imidazol-4-yl)glycerol 3-phosphate. N-(5'-Phospho-D-1'-ribulosylformimino)-5-amino-1-(5''-phospho-D-ribosyl)-4-imidazolecarboxamide + L-Glutamine <=> D-erythro-1-(Imidazol-4-yl)glycerol 3-phosphate + 1-(5'-Phosphoribosyl)-5-amino-4-imidazolecarboxamide + L-Glutamate (R04558, EC 4.3.2.10). Catalysed by imidazole glycerol-phosphate synthase subunit HisF: hisF (RHE_CH00042); imidazole glycerol-phosphate synthase subunit HisH: hisH (RHE_CH00045).
6) D-erythro-1-(Imidazol-4-yl)glycerol 3-phosphate => 3-(Imidazol-4-yl)-2-oxopropyl phosphate. D-erythro-1-(Imidazol-4-yl)glycerol 3-phosphate <=> 3-(Imidazol-4-yl)-2-oxopropyl phosphate + H2O (R03457, EC 4.2.1.19). Catalysed by imidazoleglycerol-phosphate dehydratase: hisB (RHE_CH00047).
7) 3-(Imidazol-4-yl)-2-oxopropyl phosphate => L-Histidinol phosphate. L-Histidinol phosphate + 2-Oxoglutarate <=> 3-(Imidazol-4-yl)-2-oxopropyl phosphate + L-Glutamate (R03243, EC 2.6.1.9). Catalysed by histidinol-phosphate aminotransferase: hisCch1 (RHE_CH01331), hisCch2 (RHE_CH03810), hisCch3 (RHE_CH04010), RHE_PD00233.
8) L-Histidinol phosphate => L-Histidinol. L-Histidinol phosphate + H2O <=> L-Histidinol + Orthophosphate (R03013, EC 3.1.3.15). Catalysed by histidinol-phosphatase: RHE_CH03573.
9) L-Histidinol => L-Histidinal. L-Histidinol + NAD+ <=> L-Histidinal + NADH + H+ (R03012, EC 1.1.1.23). Catalysed by histidinol dehydrogenase: hisD (RHE_CH00581).
10) L-Histidinal => L-Histidine. L-Histidinal + H2O + NAD+ <=> L-Histidine + NADH + H+ (R01163, EC 1.1.1.23). Catalysed by histidinol dehydrogenase: hisD.

Shikimate pathway, phosphoenolpyruvate + erythrose-4P => chorismate (module M00022, complete in this genome)
1) Phosphoenolpyruvate + D-Erythrose 4-phosphate => 2-Dehydro-3-deoxy-D-arabino-heptonate 7-phosphate. Phosphoenolpyruvate + D-Erythrose 4-phosphate + H2O <=> 2-Dehydro-3-deoxy-D-arabino-heptonate 7-phosphate + Orthophosphate (R01826, EC 2.5.1.54). Catalysed by 3-deoxy-7-phosphoheptulonate synthase: aroG (RHE_CH02369), aroF (RHE_CH02375).
2) 2-Dehydro-3-deoxy-D-arabino-heptonate 7-phosphate => 3-Dehydroquinate. 2-Dehydro-3-deoxy-D-arabino-heptonate 7-phosphate <=> 3-Dehydroquinate + Orthophosphate (R03083, EC 4.2.3.4). Catalysed by 3-dehydroquinate synthase: aroB (RHE_CH03825).
3) 3-Dehydroquinate => 3-Dehydroshikimate. 3-Dehydroquinate <=> 3-Dehydroshikimate + H2O (R03084, EC 4.2.1.10). Catalysed by 3-dehydroquinate dehydratase II: aroQ1 (RHE_CH01871), aroQ2 (RHE_CH02289).
4) 3-Dehydroshikimate => Shikimate. Shikimate + NADP+ <=> 3-Dehydroshikimate + NADPH + H+ (R02413, EC 1.1.1.25). Catalysed by shikimate dehydrogenase: aroEch1 (RHE_CH00003).
5) Shikimate => Shikimate 3-phosphate. ATP + Shikimate <=> ADP + Shikimate 3-phosphate (R02412, EC 2.7.1.71). Catalysed by shikimate kinase: aroK (RHE_CH03826).
6) Shikimate 3-phosphate => 5-O-(1-Carboxyvinyl)-3-phosphoshikimate. Phosphoenolpyruvate + Shikimate 3-phosphate <=> Orthophosphate + 5-O-(1-Carboxyvinyl)-3-phosphoshikimate (R03460, EC 2.5.1.19). Catalysed by 3-phosphoshikimate 1-carboxyvinyltransferase: aroA (RHE_CH00884).
7) 5-O-(1-Carboxyvinyl)-3-phosphoshikimate => Chorismate. 5-O-(1-Carboxyvinyl)-3-phosphoshikimate <=> Chorismate + Orthophosphate (R01714, EC 4.2.3.5). Catalysed by chorismate synthase: aroC (RHE_CH00935).

Tryptophan biosynthesis, chorismate => tryptophan (module M00023, complete in this genome)
1) Chorismate => Anthranilate. Chorismate + Ammonia <=> Anthranilate + Pyruvate + H2O (R00985, EC 4.1.3.27). Catalysed by anthranilate synthase: trpE (RHE_CH03075). Alternatively: Chorismate + L-Glutamine <=> Anthranilate + Pyruvate + L-Glutamate (R00986, EC 4.1.3.27). Catalysed by anthranilate synthase: trpE.
2) Anthranilate => N-(5-Phospho-D-ribosyl)anthranilate. N-(5-Phospho-D-ribosyl)anthranilate + Diphosphate <=> Anthranilate + 5-Phospho-alpha-D-ribose 1-diphosphate (R01073, EC 2.4.2.18). Catalysed by anthranilate phosphoribosyltransferase: trpD (RHE_CH02174).
3) N-(5-Phospho-D-ribosyl)anthranilate <=> 1-(2-Carboxyphenylamino)-1-deoxy-D-ribulose 5-phosphate (R03509, EC 5.3.1.24). Catalysed by phosphoribosylanthranilate isomerase: trpF (RHE_CH00020).
4) 1-(2-Carboxyphenylamino)-1-deoxy-D-ribulose 5-phosphate => Indoleglycerol phosphate. 1-(2-Carboxyphenylamino)-1-deoxy-D-ribulose 5-phosphate <=> Indoleglycerol phosphate + CO2 + H2O (R03508, EC 4.1.1.48). Catalysed by indole-3-glycerol phosphate synthase: trpC (RHE_CH02175).
5) Indoleglycerol phosphate => L-Tryptophan. L-Serine + Indoleglycerol phosphate <=> L-Tryptophan + D-Glyceraldehyde 3-phosphate + H2O (R02722, EC 4.2.1.20). Catalysed by tryptophan synthase alpha chain: trpA (RHE_CH00022); tryptophan synthase beta chain: trpB (RHE_CH00021).

Ornithine biosynthesis, glutamate => ornithine (module M00028, complete in this genome)
1) L-Glutamate => N-Acetyl-L-glutamate. Acetyl-CoA + L-Glutamate <=> CoA + N-Acetyl-L-glutamate (R00259, EC 2.3.1.1). Catalysed by glutamate N-acetyltransferase / amino-acid N-acetyltransferase: argJ (RHE_CH03768).
2) N-Acetyl-L-glutamate => N-Acetyl-L-glutamate 5-phosphate. ATP + N-Acetyl-L-glutamate <=> ADP + N-Acetyl-L-glutamate 5-phosphate (R02649, EC 2.7.2.8). Catalysed by acetylglutamate kinase: argB (RHE_CH00428).
3) N-Acetyl-L-glutamate 5-phosphate => N-Acetyl-L-glutamate 5-semialdehyde. N-Acetyl-L-glutamate 5-semialdehyde + Orthophosphate + NADP+ <=> N-Acetyl-L-glutamate 5-phosphate + NADPH + H+ (R03443, EC 1.2.1.38). Catalysed by N-acetyl-gamma-glutamyl-phosphate reductase: argC (RHE_CH01567).
4) N-Acetyl-L-glutamate 5-semialdehyde => N-Acetylornithine. N-Acetylornithine + 2-Oxoglutarate <=> N-Acetyl-L-glutamate 5-semialdehyde + L-Glutamate (R02283, EC 2.6.1.11). Catalysed by acetylornithine/N-succinyldiaminopimelate aminotransferase: argD1.
5) N-Acetylornithine => L-Ornithine. N-Acetylornithine + H2O <=> Acetate + L-Ornithine (R00669, EC 3.5.1.16). Catalysed by acetylornithine deacetylase: argE (RHE_PF00335). Alternatively: N-Acetylornithine + L-Glutamate <=> L-Ornithine + N-Acetyl-L-glutamate (R02282, EC 2.3.1.35). Catalysed by glutamate N-acetyltransferase / amino-acid N-acetyltransferase: argJ.

Glycolysis, core module involving three-carbon compounds (module M00002, complete in this genome)
1) Glycerone phosphate <=> D-Glyceraldehyde 3-phosphate. D-Glyceraldehyde 3-phosphate <=> Glycerone phosphate (R01015, EC 5.3.1.1). Catalysed by triosephosphate isomerase (TIM): tpiAch (RHE_CH02186).
2) D-Glyceraldehyde 3-phosphate <=> 3-Phospho-D-glyceroyl phosphate. D-Glyceraldehyde 3-phosphate + Orthophosphate + NAD+ <=> 3-Phospho-D-glyceroyl phosphate + NADH + H+ (R01061, EC 1.2.1.12). Catalysed by glyceraldehyde 3-phosphate dehydrogenase (phosphorylating): gap (RHE_CH03496).
3) 3-Phospho-D-glyceroyl phosphate <=> 3-Phospho-D-glycerate. ATP + 3-Phospho-D-glycerate <=> ADP + 3-Phospho-D-glyceroyl phosphate (R01512, EC 2.7.2.3). Catalysed by phosphoglycerate kinase: pgk (RHE_CH03499).
4) 3-Phospho-D-glycerate <=> 2-Phospho-D-glycerate. 2-Phospho-D-glycerate <=> 3-Phospho-D-glycerate (R01518, EC 5.4.2.11). Catalysed by 2,3-bisphosphoglycerate-dependent phosphoglycerate mutase: gpmA (RHE_CH00169), RHE_CH02353, RHE_PD00127.
5) 2-Phospho-D-glycerate <=> Phosphoenolpyruvate. 2-Phospho-D-glycerate <=> Phosphoenolpyruvate + H2O (R00658, EC 4.2.1.11). Catalysed by enolase 1/2/3: eno (RHE_CH01931).
6) Phosphoenolpyruvate => Pyruvate. ATP + Pyruvate <=> ADP + Phosphoenolpyruvate (R00200, EC 2.7.1.40). Catalysed by pyruvate kinase: pykA (RHE_CH03542).

Pentose phosphate pathway, non-oxidative phase, fructose-6P => ribose-5P (module M00007, complete in this genome)
1) D-Fructose 6-phosphate + D-Glyceraldehyde 3-phosphate <=> D-Erythrose 4-phosphate + D-Xylulose 5-phosphate (R01067, EC 2.2.1.1). Catalysed by transketolase: tktA (RHE_CH02397), tktB (RHE_CH02398), tkt (RHE_CH03495).
2) D-Erythrose 4-phosphate + D-Fructose 6-phosphate <=> Sedoheptulose 7-phosphate + D-Glyceraldehyde 3-phosphate. Sedoheptulose 7-phosphate + D-Glyceraldehyde 3-phosphate <=> D-Erythrose 4-phosphate + D-Fructose 6-phosphate (R08575, EC 2.2.1.2). Catalysed by transaldolase: tal (RHE_CH03667).
3) Sedoheptulose 7-phosphate + D-Glyceraldehyde 3-phosphate <=> D-Ribose 5-phosphate + D-Xylulose 5-phosphate (R01641, EC 2.2.1.1). Catalysed by transketolase: tktA, tktB, tkt.
4) D-Xylulose 5-phosphate <=> D-Ribulose 5-phosphate. D-Ribulose 5-phosphate <=> D-Xylulose 5-phosphate (R01529, EC 5.1.3.1). Catalysed by ribulose-phosphate 3-epimerase: rpe (RHE_CH02270).
5) D-Ribulose 5-phosphate <=> D-Ribose 5-phosphate. D-Ribose 5-phosphate <=> D-Ribulose 5-phosphate (R01056, EC 5.3.1.6). Catalysed by ribose 5-phosphate isomerase A: rpiA (RHE_CH02380).

Serine biosynthesis, glycerate-3P => serine (module M00020, complete in this genome)
1) 3-Phospho-D-glycerate <=> 3-Phosphonooxypyruvate. 3-Phospho-D-glycerate + NAD+ <=> 3-Phosphonooxypyruvate + NADH + H+ (R01513, EC 1.1.1.95). Catalysed by D-3-phosphoglycerate dehydrogenase / 2-oxoglutarate reductase: serA (RHE_CH03454), RHE_PF00379.
2) 3-Phosphonooxypyruvate <=> O-Phospho-L-serine. O-Phospho-L-serine + 2-Oxoglutarate <=> 3-Phosphonooxypyruvate + L-Glutamate (R04173, EC 2.6.1.52). Catalysed by phosphoserine aminotransferase: serC (RHE_CH03455).
3) O-Phospho-L-serine => L-Serine. O-Phospho-L-serine + H2O <=> L-Serine + Orthophosphate (R00582, EC 3.1.3.3). Catalysed by phosphoserine phosphatase: serB (RHE_CH02794).

Phenylalanine biosynthesis, chorismate => phenylpyruvate => phenylalanine (module M00024, complete in this genome)
1) Chorismate <=> Prephenate (R01715, EC 5.4.99.5). Catalysed by chorismate mutase: tyrA (RHE_CH03958).
2) Prephenate => Phenylpyruvate. Prephenate <=> Phenylpyruvate + H2O + CO2 (R01373, EC 4.2.1.51). Catalysed by prephenate dehydratase: pheA (RHE_CH00131).
3) Phenylpyruvate => L-Phenylalanine. L-Phenylalanine + 2-Oxoglutarate <=> Phenylpyruvate + L-Glutamate (R00694, EC 2.6.1.1, 2.6.1.57, 2.6.1.9). Catalysed by aspartate aminotransferase: aatAch (RHE_CH02998), aatAc (RHE_PC00186); histidinol-phosphate aminotransferase: hisCch1, hisCch2, hisCch3, RHE_PD00233; aromatic-amino-acid transaminase: RHE_PF00273.

Tyrosine biosynthesis, chorismate => arogenate => tyrosine (module M00040, complete in this genome)
1) Chorismate => Prephenate. Reaction R01715 (tyrA), as in step 1 of module M00024.
2) Prephenate => L-Arogenate. Oxaloacetate + L-Arogenate <=> L-Aspartate + Prephenate (R01731, EC 2.6.1.57). Catalysed by aromatic-amino-acid transaminase: RHE_PF00273.
3) L-Arogenate => L-Tyrosine. L-Arogenate + NAD+ <=> L-Tyrosine + CO2 + NADH + H+ (R00732, EC 1.3.1.43). Catalysed by cyclohexadieny/prephenate dehydrogenase: tyrC (RHE_CH03809).

Proline biosynthesis, glutamate => proline (module M00015, complete in this genome)
1) L-Glutamate => L-Glutamyl 5-phosphate. ATP + L-Glutamate <=> ADP + L-Glutamyl 5-phosphate (R00239, EC 2.7.2.11). Catalysed by glutamate 5-kinase: proB (RHE_CH04068).
2) L-Glutamyl 5-phosphate => L-Glutamate 5-semialdehyde. L-Glutamate 5-semialdehyde + Orthophosphate + NADP+ <=> L-Glutamyl 5-phosphate + NADPH + H+ (R03313, EC 1.2.1.41). Catalysed by glutamate-5-semialdehyde dehydrogenase: proA (RHE_CH04069).
3) L-Glutamate 5-semialdehyde => (S)-1-Pyrroline-5-carboxylate. L-Glutamate 5-semialdehyde <=> (S)-1-Pyrroline-5-carboxylate + H2O (R03314). Non-enzymatic.
4) (S)-1-Pyrroline-5-carboxylate => L-Proline. L-Proline + NADP+ <=> (S)-1-Pyrroline-5-carboxylate + NADPH + H+ (R01251, EC 1.5.1.2). Catalysed by pyrroline-5-carboxylate reductase: proC (RHE_CH03015), RHE_PF00430.

Arginine biosynthesis, ornithine => arginine (module M00844, complete in this genome)
1) Carbamoyl phosphate + L-Ornithine => L-Citrulline. Carbamoyl phosphate + L-Ornithine <=> Orthophosphate + L-Citrulline (R01398, EC 2.1.3.3). Catalysed by ornithine carbamoyltransferase: argF (RHE_CH00517).
2) L-Citrulline + L-Aspartate => N-(L-Arginino)succinate. ATP + L-Citrulline + L-Aspartate <=> AMP + Diphosphate + N-(L-Arginino)succinate (R01954, EC 6.3.4.5). Catalysed by argininosuccinate synthase: argG2 (RHE_CH03924).
3) N-(L-Arginino)succinate => L-Arginine + Fumarate. N-(L-Arginino)succinate <=> Fumarate + L-Arginine (R01086, EC 4.3.2.1). Catalysed by argininosuccinate lyase: argH (RHE_CH03796).

Cysteine biosynthesis, serine => cysteine (module M00021, complete in this genome)
1) L-Serine => O-Acetyl-L-serine. L-Serine + Acetyl-CoA <=> O-Acetyl-L-serine + CoA (R00586, EC 2.3.1.30). Catalysed by serine O-acetyltransferase: cysE1 (RHE_CH01903), cysE2 (RHE_CH03627).
2) O-Acetyl-L-serine + Hydrogen sulfide => L-Cysteine. O-Acetyl-L-serine + Hydrogen sulfide <=> L-Cysteine + Acetate (R00897, EC 2.5.1.47). Catalysed by cysteine synthase: cysK1 (RHE_CH00325), cysK2 (RHE_CH01775).

Tyrosine biosynthesis, chorismate => HPP => tyrosine (module M00025, partly present)
1) Chorismate => Prephenate. Reaction R01715 (tyrA), as in step 1 of module M00024.
2) Prephenate => 3-(4-Hydroxyphenyl)pyruvate. Prephenate + NAD+ <=> 3-(4-Hydroxyphenyl)pyruvate + CO2 + NADH + H+ (R01728, EC 1.3.1.12). Catalysed by cyclohexadieny/prephenate dehydrogenase: tyrC.
3) 3-(4-Hydroxyphenyl)pyruvate => L-Tyrosine. L-Tyrosine + 2-Oxoglutarate <=> 3-(4-Hydroxyphenyl)pyruvate + L-Glutamate (R00734, EC 2.6.1.1, 2.6.1.57, 2.6.1.9). Catalysed by aspartate aminotransferase: aatAch, aatAc; histidinol-phosphate aminotransferase: hisCch1, hisCch2, hisCch3, RHE_PD00233; aromatic-amino-acid transaminase: RHE_PF00273.

Isoleucine biosynthesis, pyruvate => 2-oxobutanoate (module M00535, partly present)
1) Pyruvate => (R)-2-Methylmalate. Reaction R07399. No gene is listed for this step.
2) (R)-2-Methylmalate => 2-Methylmaleate. (R)-2-Methylmalate <=> 2-Methylmaleate + H2O (R03896, EC 4.2.1.35). Catalysed by 3-isopropylmalate/(R)-2-methylmalate dehydratase large subunit: leuC (RHE_CH03965); 3-isopropylmalate/(R)-2-methylmalate dehydratase small subunit: leuD (RHE_CH04091).
3) 2-Methylmaleate => D-erythro-3-Methylmalate. 2-Methylmaleate + H2O <=> D-erythro-3-Methylmalate (R03898, EC 4.2.1.35). Catalysed by 3-isopropylmalate/(R)-2-methylmalate dehydratase large subunit: leuC; 3-isopropylmalate/(R)-2-methylmalate dehydratase small subunit: leuD.
4) D-erythro-3-Methylmalate => 2-Oxobutanoate. 2-Oxobutanoate + CO2 + NADH + H+ <=> D-erythro-3-Methylmalate + NAD+ (R00994, EC 1.1.1.85). Catalysed by 3-isopropylmalate dehydrogenase: leuB (RHE_CH04093).

Citrate cycle, first carbon oxidation, oxaloacetate => 2-oxoglutarate (module M00010, partly present)
1) Oxaloacetate + Acetyl-CoA => Citrate. Citrate + CoA <=> Acetyl-CoA + H2O + Oxaloacetate (R00351, EC 2.3.3.1). Catalysed by citrate synthase: gltA (RHE_CH01926), cisZ (RHE_CH02182).
2) Citrate => Isocitrate. Citrate <=> cis-Aconitate + H2O (R01325, EC 4.2.1.3). Catalysed by aconitate hydratase: acnA (RHE_CH03944). Then: Isocitrate <=> cis-Aconitate + H2O (R01900, EC 4.2.1.3). Catalysed by aconitate hydratase: acnA. Alternatively: Citrate <=> Isocitrate (R01324, EC 4.2.1.3). Catalysed by aconitate hydratase: acnA.
3) Isocitrate => 2-Oxoglutarate. Reaction R01899 then R00268 or R00267 or R00709. No gene is listed for this step.

Further reactions
- N-Acetyl-L-citrulline => L-Citrulline. N-Acetyl-L-citrulline + H2O <=> Acetate + L-Citrulline (R09107, EC 3.5.1.16). Catalysed by acetylornithine deacetylase: argE.
- L-Threonine => 2-Oxobutanoate. L-Threonine <=> 2-Oxobutanoate + Ammonia (R00996, EC 4.3.1.19). Catalysed by threonine dehydratase: ilvA (RHE_CH01759), RHE_CH02027, RHE_CH03537, RHE_PF00182; L-serine/L-threonine ammonia-lyase: RHE_CH04092.
- L-Methionine => S-Adenosyl-L-methionine. Orthophosphate + Diphosphate + S-Adenosyl-L-methionine <=> ATP + L-Methionine + H2O (R00177, EC 2.5.1.6). Catalysed by S-adenosylmethionine synthetase: metK (RHE_CH00370).
- S-Adenosyl-L-homocysteine => S-Ribosyl-L-homocysteine. S-Adenosyl-L-homocysteine + H2O <=> S-Ribosyl-L-homocysteine + Adenine (R00194, EC 3.2.2.9). Catalysed by adenosylhomocysteine nucleosidase: pfs (RHE_CH00298).
- L-Arginine => L-Ornithine + Urea. L-Arginine + H2O <=> L-Ornithine + Urea (R00551, EC 3.5.3.1). Catalysed by arginase: argI (RHE_CH03851).
- O-Phospho-L-homoserine => L-Threonine. O-Phospho-L-homoserine + H2O <=> L-Threonine + Orthophosphate (R01466, EC 4.2.3.1). Catalysed by threonine synthase: thrC (RHE_CH00979).
- D-Fructose 1,6-bisphosphate <=> D-Glyceraldehyde 3-phosphate. D-Fructose 1,6-bisphosphate <=> Glycerone phosphate + D-Glyceraldehyde 3-phosphate (R01068, EC 4.1.2.13). Catalysed by fructose-bisphosphate aldolase, class I: fbaB (RHE_CH03500).
- L-Arogenate => L-Phenylalanine. L-Arogenate <=> L-Phenylalanine + H2O + CO2 (R00691, EC 4.2.1.51). Catalysed by prephenate dehydratase: pheA.
- D-Ribose 5-phosphate => 5-Phospho-alpha-D-ribose 1-diphosphate. ATP + D-Ribose 5-phosphate <=> AMP + 5-Phospho-alpha-D-ribose 1-diphosphate (R01049, EC 2.7.6.1). Catalysed by ribose-phosphate pyrophosphokinase: prsAch (RHE_CH03023).
- Pyruvate => Oxaloacetate. ATP + Pyruvate + HCO3- <=> ADP + Orthophosphate + Oxaloacetate (R00344, EC 6.4.1.1). Catalysed by pyruvate carboxylase: pyc (RHE_CH04002).
- 3-Methyl-2-oxobutanoic acid => alpha-Isopropylmalate. alpha-Isopropylmalate + CoA <=> Acetyl-CoA + 3-Methyl-2-oxobutanoic acid + H2O (R01213, EC 2.3.3.13). Catalysed by 2-isopropylmalate synthase: leuA1 (RHE_CH01419), leuA2 (RHE_CH03067).
- alpha-Isopropylmalate => (2R,3S)-3-Isopropylmalate. (2R,3S)-3-Isopropylmalate <=> alpha-Isopropylmalate (R10170, EC 4.2.1.33). Catalysed by 3-isopropylmalate/(R)-2-methylmalate dehydratase large subunit: leuC; 3-isopropylmalate/(R)-2-methylmalate dehydratase small subunit: leuD.
- (2R,3S)-3-Isopropylmalate => 4-Methyl-2-oxopentanoate. (2R,3S)-3-Isopropylmalate + NAD+ <=> 4-Methyl-2-oxopentanoate + CO2 + NADH + H+ (R10052, EC 1.1.1.85). Catalysed by 3-isopropylmalate dehydrogenase: leuB.
- L-Aspartate <=> Oxaloacetate. L-Aspartate + 2-Oxoglutarate <=> Oxaloacetate + L-Glutamate (R00355, EC 2.6.1.1). Catalysed by aspartate aminotransferase: aatAch, aatAc.
- L-Aspartate => L-Asparagine. ATP + L-Aspartate + L-Glutamine + H2O <=> AMP + Diphosphate + L-Asparagine + L-Glutamate (R00578, EC 6.3.5.4). Catalysed by asparagine synthase (glutamine-hydrolysing): asnB (RHE_CH00758).
- L-Glutamate => L-Glutamine. ATP + L-Glutamate + Ammonia <=> ADP + Orthophosphate + L-Glutamine (R00253, EC 6.3.1.2). Catalysed by glutamine synthetase: glnA1 (RHE_CH00706), RHE_CH01315, glnA2 (RHE_CH02102), glnA3 (RHE_CH02886), glnII (RHE_CH03104), glnT (RHE_PE00418).
- L-Glutamine => L-Glutamate. 2 L-Glutamate + NADP+ <=> L-Glutamine + 2-Oxoglutarate + NADPH + H+ (R00114, EC 1.4.1.13). Catalysed by glutamate synthase (NADPH) large chain: gltB (RHE_CH03566); glutamate synthase (NADPH) small chain: gltD (RHE_CH03565).
- L-Threonine <=> Glycine. L-Threonine <=> Glycine + Acetaldehyde (R00751, EC 4.1.2.48). Catalysed by threonine aldolase: RHE_CH03568.
- Glycine <=> L-Serine. 5,10-Methylenetetrahydrofolate + Glycine + H2O <=> Tetrahydrofolate + L-Serine (R00945, EC 2.1.2.1). Catalysed by glycine hydroxymethyltransferase: glyA (RHE_CH01508).
- L-Serine => Pyruvate. L-Serine <=> Pyruvate + Ammonia (R00220, EC 4.3.1.17, 4.3.1.19). Catalysed by L-serine dehydratase: sda (RHE_CH02214); threonine dehydratase: ilvA, RHE_CH02027, RHE_CH03537, RHE_PF00182; L-serine/L-threonine ammonia-lyase: RHE_CH04092.
- (S)-1-Pyrroline-5-carboxylate => L-Proline. L-Proline + NAD+ <=> (S)-1-Pyrroline-5-carboxylate + NADH + H+ (R01248, EC 1.5.1.2). Catalysed by pyrroline-5-carboxylate reductase: proC, RHE_PF00430.
- O-Phospho-L-serine => L-Cysteine. O-Phospho-L-serine + Hydrogen sulfide <=> L-Cysteine + Orthophosphate (R07274, EC 2.5.1.47). Catalysed by cysteine synthase: cysK1, cysK2.
- L-Phenylalanine => L-Tyrosine. Tetrahydrobiopterin + L-Phenylalanine + Oxygen <=> Dihydrobiopterin + L-Tyrosine + H2O (R01795, EC 1.14.16.1). Catalysed by phenylalanine-4-hydroxylase: phhA (RHE_CH01742).
- L-Histidinol => L-Histidine. L-Histidinol + 2 NAD+ + H2O <=> L-Histidine + 2 NADH + 2 H+ (R01158, EC 1.1.1.23). Catalysed by histidinol dehydrogenase: hisD.
- L-Leucine <=> 4-Methyl-2-oxopentanoate. L-Leucine + 2-Oxoglutarate <=> 4-Methyl-2-oxopentanoate + L-Glutamate (R01090, EC 2.6.1.42). Catalysed by branched-chain amino acid aminotransferase: ilvE1, ilvE2.

Modules complete in this genome
- Valine/isoleucine biosynthesis, pyruvate => valine / 2-oxobutanoate => isoleucine (M00019)
- Serine biosynthesis, glycerate-3P => serine (M00020)
- Cysteine biosynthesis, serine => cysteine (M00021)
- Shikimate pathway, phosphoenolpyruvate + erythrose-4P => chorismate (M00022)
- Tryptophan biosynthesis, chorismate => tryptophan (M00023)
- Phenylalanine biosynthesis, chorismate => phenylpyruvate => phenylalanine (M00024)
- Histidine biosynthesis, PRPP => histidine (M00026)
- Ornithine biosynthesis, glutamate => ornithine (M00028)
- Tyrosine biosynthesis, chorismate => arogenate => tyrosine (M00040)
- Glycolysis, core module involving three-carbon compounds (M00002)
- PRPP biosynthesis, ribose-5P => PRPP (M00005)
- Pentose phosphate pathway, non-oxidative phase, fructose-6P => ribose-5P (M00007)
- Proline biosynthesis, glutamate => proline (M00015)
- Lysine biosynthesis, succinyl-DAP pathway, aspartate => lysine (M00016)
- Methionine biosynthesis, aspartate => homoserine => methionine (M00017)
- Threonine biosynthesis, aspartate => homoserine => threonine (M00018)
- Isoleucine biosynthesis, threonine => 2-oxobutanoate => isoleucine (M00570)
- Leucine biosynthesis, 2-oxoisovalerate => 2-oxoisocaproate (M00432)
- Arginine biosynthesis, ornithine => arginine (M00844)
